B_producta (DriesClose/Validation-PaRMMoSaHN): L-threonine degradation V
Organism: an organism or community that the file does not name
5 reactions and 4 genes.

- L-Serine -> Pyruvate + NH3 in the cytosol. L-serine ammonia-lyase (EC 4.3.1.17, 4.2.1.13), encoded by OCPOBL_03945 and OCPOBL_03950.
- L-Threonine -> NH3 + 2-Oxobutyrate in the cytosol. L-threonine ammonia-lyase (2-oxobutanoate-forming) (EC 4.3.1.19, 4.2.1.16), encoded by OCPOBL_05135.
- NAD + CoA + 3-Methyl-2-oxobutanoate -> CO2 + NADH + Isobutyryl-CoA in the cytosol. 3-methyl-2-oxobutanoate:NAD+ oxidoreductase (CoA-mehtylpropanoylating) (EC 1.2.1.25), encoded by OCPOBL_27255.
- NAD + CoA + 4MOP -> CO2 + NADH + Isovaleryl-CoA in the cytosol. 4-methyl-2-oxopentanoate:NAD+ oxidoreductase (CoA-mehtylpropanoylating) (EC 1.2.1.25), encoded by OCPOBL_27255.
- NAD + CoA + 3MOP -> CO2 + NADH + 2-Methylbutyryl-CoA in the cytosol. (S)-3-methyl-2-oxopentanoate:NAD+ 2-oxidoreductase (CoA-methylbutanoylating) (EC 1.2.1.25), encoded by OCPOBL_27255.

Genes: OCPOBL_03945, OCPOBL_03950, OCPOBL_05135, OCPOBL_27255